Pathway: Pantothenate and CoA biosynthesis - Streptococcus sp. KHUD_012
KEGG pathway stkd00770
Organism: Streptococcus sp. KHUD_012
Genes are placed on KEGG's reference pathway by orthology. The organism may not use every step.
Only part of this genome's gene assignments is listed here.
Class: Metabolism > Metabolism of cofactors and vitamins

## Reactions
* Pyruvate => (S)-2-Acetolactate. (S)-2-Acetolactate + CO2 <=> 2 Pyruvate (R00226, EC 2.2.1.6). Catalysed by acetolactate synthase I/III small subunit: ilvN (ABVF55_09210).
